output_orthofinder_from_IAI1 (PaulineGHG/aucomana): superpathway of (Kdo)2-lipid A biosynthesis
Organism: an organism or community that the file does not name
3 reactions and 2 genes.

1. myristoyl-acyl carrier protein (ACP)-dependent acyltransferase (MYRISTOYLACYLTRAN-RXN)
   a myristoyl-[acp] + α-Kdo-(2->4)-α-Kdo-(2->6)-(lauroyl)-lipid IVA (E. coli) => α-D-Kdo-(2→4)-α-D-Kdo-(2→6)-lipid A (E. coli) + a soluble [acyl-carrier protein]  (cytosol)
   Genes: UTI89_C2059

2. palmitoleoyl-acyl carrier protein (ACP)-dependent acyltransferase (PALMITOTRANS-RXN)
   a palmitoleoyl-[acp] + α-Kdo-(2->4)-α-Kdo-(2->6)-lipid IVA (E. coli) => Kdo2-(palmitoleoyl)-lipid IVA + a soluble [acyl-carrier protein]  (cytosol)
   Genes: UTI89_C2710

3. myristoyl-acyl carrier protein (ACP)-dependent acyltransferase (MYRPALMTRAN-RXN)
   a myristoyl-[acp] + Kdo2-(palmitoleoyl)-lipid IVA => (Kdo)2-lipid A, cold adapted + a soluble [acyl-carrier protein]  (cytosol)
   Genes: UTI89_C2059

Genes: UTI89_C2059, UTI89_C2710